L-threonine biosynthesis in an organism or community that the file does not name
Subsystem of B_producta (DriesClose/Validation-PaRMMoSaHN), a genome-scale metabolic model of an organism or community that the file does not name. It holds 3 reactions and 1 gene.

1. ATP:L-homoserine O-phosphotransferase, EC 2.7.1.39
   ATP + L-Homoserine -> H+ + ADP + O-Phospho-L-homoserine  (cytosol)

2. O-phospho-L-homoserine phosphate-lyase (adding water;L-threonine-forming), EC 4.2.3.1
   H2O + O-Phospho-L-homoserine <-> Phosphate + L-Threonine  (cytosol)
   Genes: OCPOBL_09655

3. O-Phospho-4-hydroxy-L-threonine phospho-lyase (adding water), EC 4.2.3.1
   H2O + 4-(Phosphonooxy)-threonine <-> Phosphate + 4-Hydroxy-L-threonine  (cytosol)
   Genes: OCPOBL_09655